AGORA2 Bacillus atrophaeus DJHJ8: Purine synthesis
Organism: Bacillus atrophaeus DJHJ8
12 reactions and 13 genes.

1. adenylsuccinate lyase (ADSL1r), EC 4.3.2.2
   N6-(1,2-Dicarboxyethyl)-AMP <-> AMP + Fumarate  (cytosol)
   Genes: Bacillus_atrophaeus_DJHJ8__.RAST.CDS.4098
   Rhea 16856; KEGG R01083; MetaNetX MNXR95493

2. adenylosuccinate lyase (ADSL2r), EC 4.3.2.2
   (S)-2-[5-Amino-1-(5-phospho-D-ribosyl)imidazole-4-carboxamido]succinate <-> 5-Amino-1-(5-Phospho-D-ribosyl)imidazole-4-carboxamide + Fumarate  (cytosol)
   Genes: Bacillus_atrophaeus_DJHJ8__.RAST.CDS.4098
   MetaNetX MNXR95494

3. Phosphoribosylaminoimidazolecarboxamide Formyltransferase (AICART), EC 2.1.2.3
   10-Formyltetrahydrofolate + 5-Amino-1-(5-Phospho-D-ribosyl)imidazole-4-carboxamide <-> 5-Formamido-1-(5-phospho-D-ribosyl)imidazole-4-carboxamide + 5,6,7,8-Tetrahydrofolate  (cytosol)
   Genes: Bacillus_atrophaeus_DJHJ8__.RAST.CDS.4090 and Bacillus_atrophaeus_DJHJ8__.RAST.CDS.4090
   Rhea 22195; KEGG R04560; MetaNetX MNXR95639

4. IMP Cyclohydrolase (IMPC), EC 2.1.2.3, 3.5.4.10
   Water + IMP <-> 5-Formamido-1-(5-phospho-D-ribosyl)imidazole-4-carboxamide  (cytosol)
   Genes: Bacillus_atrophaeus_DJHJ8__.RAST.CDS.4090 and Bacillus_atrophaeus_DJHJ8__.RAST.CDS.4090
   Rhea 18448; KEGG R01127; MetaNetX MNXR100783

5. Glutamine Phosphoribosyldiphosphate Amidotransferase (GLUPRT), EC 2.4.2.14
   L-glutamine + Water + 5-Phospho-alpha-D-ribose 1-diphosphate -> L-glutamate + Diphosphate + 5-Phospho-beta-D-ribosylamine  (cytosol)
   Genes: Bacillus_atrophaeus_DJHJ8__.RAST.CDS.4093
   Rhea 14908; KEGG R01072; MetaNetX MNXR100287

6. phosphoribosylglycinamide synthetase (PRAGS), EC 6.3.4.13
   ATP + Glycine + 5-Phospho-beta-D-ribosylamine -> ADP + N1-(5-Phospho-D-ribosyl)glycinamide + proton + hydrogenphosphate  (cytosol)
   Genes: Bacillus_atrophaeus_DJHJ8__.RAST.CDS.4089
   MetaNetX MNXR69784

7. phosphoribosylglycinamide formyltransferase, irreversible (GARFTi), EC 2.1.2.2
   10-Formyltetrahydrofolate + N1-(5-Phospho-D-ribosyl)glycinamide -> N2-Formyl-N1-(5-phospho-D-ribosyl)glycinamide + proton + 5,6,7,8-Tetrahydrofolate  (cytosol)
   Genes: Bacillus_atrophaeus_DJHJ8__.RAST.CDS.4091
   MetaNetX MNXR2551

8. Phosphoribosylformylglycinamidine Synthase (PRFGS), EC 6.3.5.3
   ATP + N2-Formyl-N1-(5-phospho-D-ribosyl)glycinamide + L-glutamine + Water -> ADP + 2-(Formamido)-N1-(5-phospho-D-ribosyl)acetamidine + L-glutamate + proton + hydrogenphosphate  (cytosol)
   Genes: Bacillus_atrophaeus_DJHJ8__.RAST.CDS.4096 and Bacillus_atrophaeus_DJHJ8__.RAST.CDS.4094 and Bacillus_atrophaeus_DJHJ8__.RAST.CDS.4095
   MetaNetX MNXR103165

9. phosphoribosylaminoimidazole synthase (PRAIS), EC 6.3.3.1
   ATP + 2-(Formamido)-N1-(5-phospho-D-ribosyl)acetamidine -> ADP + 5-amino-1-(5-phospho-D-ribosyl)imidazole + 2 proton + hydrogenphosphate  (cytosol)
   Genes: Bacillus_atrophaeus_DJHJ8__.RAST.CDS.4092
   MetaNetX MNXR103157

10. Phosphoribosylaminoimidazole carboxylase (AIRC4), EC 4.1.1.21
   5-amino-1-(5-phospho-D-ribosyl)imidazole + ATP + Bicarbonate -> 5-amino-1-(5-phospho-D-ribosyl)imidazole-4-carboxylate + ADP + proton + hydrogenphosphate  (cytosol)
   Genes: Bacillus_atrophaeus_DJHJ8__.RAST.CDS.4099 and Bacillus_atrophaeus_DJHJ8__.RAST.CDS.4100
   MetaNetX MNXR79878

11. phosphoribosylaminoimidazolesuccinocarboxamide synthase (PRASCSi), EC 6.3.2.6
   5-amino-1-(5-phospho-D-ribosyl)imidazole-4-carboxylate + L-aspartate + ATP -> (S)-2-[5-Amino-1-(5-phospho-D-ribosyl)imidazole-4-carboxamido]succinate + ADP + proton + hydrogenphosphate  (cytosol)
   Genes: Bacillus_atrophaeus_DJHJ8__.RAST.CDS.4097
   MetaNetX MNXR103158

12. GAR transformylase-T (GART), EC 2.1.2.-
   ATP + Formate + N1-(5-Phospho-D-ribosyl)glycinamide -> ADP + N2-Formyl-N1-(5-phospho-D-ribosyl)glycinamide + proton + hydrogenphosphate  (cytosol)
   Genes: Bacillus_atrophaeus_DJHJ8__.RAST.CDS.3462
   MetaNetX MNXR2552

Genes: Bacillus_atrophaeus_DJHJ8__.RAST.CDS.4098, Bacillus_atrophaeus_DJHJ8__.RAST.CDS.4090, Bacillus_atrophaeus_DJHJ8__.RAST.CDS.4099, Bacillus_atrophaeus_DJHJ8__.RAST.CDS.4100, Bacillus_atrophaeus_DJHJ8__.RAST.CDS.4091, Bacillus_atrophaeus_DJHJ8__.RAST.CDS.3462, Bacillus_atrophaeus_DJHJ8__.RAST.CDS.4093, Bacillus_atrophaeus_DJHJ8__.RAST.CDS.4089, Bacillus_atrophaeus_DJHJ8__.RAST.CDS.4092, Bacillus_atrophaeus_DJHJ8__.RAST.CDS.4097, Bacillus_atrophaeus_DJHJ8__.RAST.CDS.4096, Bacillus_atrophaeus_DJHJ8__.RAST.CDS.4094, Bacillus_atrophaeus_DJHJ8__.RAST.CDS.4095